One subsystem of AGORA2 Moraxella catarrhalis 103P14B1, a genome-scale metabolic model of Moraxella catarrhalis 103P14B1, version 2.01: 6 reactions and 7 genes.
Reactions are grouped by the subsystem they have in other AGORA2 strains.

reaction | equation | compartment | EC | gene rule | PMID
Inositol-1, 4, 5-Trisphosphate 3-Kinase | ATP + 1D-myo-inositol 1,4,5-trisphosphate(6-) → ADP + H+ + 1D-myo-inositol 1,3,4,5-tetrakisphosphate(8-) | cytoplasm | - | E9K_RS04585 or WP_003661609.1 | -
Myo-Inositol 1-Phosphatase | H2O + 1D-myo-inositol 1-phosphate(2-) → myo-inositol + phosphate | cytoplasm | 3.1.3.25 | E9K_RS06925 | -
Myo-Inositol 3-Phosphatase | H2O + 1D-myo-inositol 3-phosphate(2-) → myo-inositol + phosphate | cytoplasm | 3.1.3.25 | E9K_RS06925 | -
Myo-Inositol 4-Phosphatase | H2O + 1D-myo-inositol 4-phosphate(2-) → myo-inositol + phosphate | cytoplasm | 3.1.3.25 | E9K_RS06925 | -
myo-Inositol-hexakisphosphate 6-phosphohydrolase | H2O + myo-inositol hexakisphosphate(12-) ⇌ myo-inositol 1,3,4,5,6-pentakisphosphate(10-) + phosphate | cytoplasm | - | E9K_RS04090 or E9K_RS01000 or E9K_RS03945 | -
ATP:1-phosphatidyl-1D-myo-inositol-4-phosphate 5-phosphotransferase | ATP + 1-phosphatidyl-1D-myo-inositol 4-phosphate(3-) ⇌ ADP + H+ + phosphatidylinositol 4,5-bisphosphate | cytoplasm | - | WP_003657653.1 | -

Genes: E9K_RS04585, WP_003661609.1, E9K_RS06925, E9K_RS04090, E9K_RS01000, E9K_RS03945, WP_003657653.1

Subsystem: Inositol phosphate metabolism